A KEGG organism pathway
Organism: Leptolyngbya sp. BL0902 (Prokaryotes > Bacteria > Cyanobacteriota > Leptolyngbya)
Genes are placed on KEGG's reference pathway by orthology. The organism may not use every step.
Only part of this genome's gene assignments is listed here.

[Reactions]
L-Glutamate <=> Ammonia. L-Glutamate + NADP+ + H2O <=> 2-Oxoglutarate + Ammonia + NADPH + H+ (R00248, EC 1.4.1.4). Catalysed by glutamate dehydrogenase (NADP+): GFS31_01860.
CO2 => HCO3-. HCO3- + H+ <=> CO2 + H2O (R10092, EC 4.2.1.1). Catalysed by carbonic anhydrase: GFS31_01740.
Nitrile => Ammonia. Nitrile + 2 H2O <=> Carboxylate + Ammonia (R00540, EC 3.5.5.1). Catalysed by nitrilase: GFS31_31720.

The pathway described above: Nitrogen metabolism - Leptolyngbya sp. BL0902
KEGG pathway lepb00910
Class: Metabolism > Energy metabolism
